A KEGG organism pathway
Organism: Corallococcus exiguus (Prokaryotes > Bacteria > Myxococcota > Corallococcus) (part 7 of 8)
Derived from the reference map by orthology, which does not show that the pathway is active here.

## Further reactions
Hydroxyproline <=> L-1-Pyrroline-3-hydroxy-5-carboxylate. Hydroxyproline + NAD+ <=> L-1-Pyrroline-3-hydroxy-5-carboxylate + NADH + H+ (R03291, EC 1.5.1.2). Catalysed by pyrroline-5-carboxylate reductase: proC.
Hydroxyproline <=> L-1-Pyrroline-3-hydroxy-5-carboxylate. Hydroxyproline + NADP+ <=> L-1-Pyrroline-3-hydroxy-5-carboxylate + NADPH + H+ (R03293, EC 1.5.1.2). Catalysed by pyrroline-5-carboxylate reductase: proC.
alpha-D-Ribose 1-phosphate <=> D-Ribose 5-phosphate (R01057, EC 5.4.2.2). Catalysed by phosphoglucomutase: pgm; phosphomannomutase / phosphoglucomutase: ACN6A2_22555.
UMP <=> UTP. UTP + H2O <=> UMP + Diphosphate (R00662, EC 3.6.1.9, 3.6.1.-). Catalysed by nucleoside triphosphate diphosphatase: mazG; nucleoside triphosphate pyrophosphatase: ACN6A2_31555.
UMP <=> Uridine. UMP + H2O <=> Uridine + Orthophosphate (R00963, EC 3.1.3.5). Catalysed by 5'-nucleotidase: ACN6A2_05835, ACN6A2_08050, ACN6A2_22880; 5'/3'-nucleotidase: surE; 5'-nucleotidase / UDP-sugar diphosphatase: ACN6A2_31650.
UMP <=> Uracil. UMP + Diphosphate <=> Uracil + 5-Phospho-alpha-D-ribose 1-diphosphate (R00966, EC 2.4.2.9). Catalysed by uracil phosphoribosyltransferase: ACN6A2_04860, upp (ACN6A2_16985).
UMP <=> Uridine. UTP + Uridine <=> UDP + UMP (R00967). Catalysed by uridine kinase: udk.
UMP <=> Uridine. GTP + Uridine <=> GDP + UMP (R00968, EC 2.7.1.48). Catalysed by uridine kinase: udk.
UMP <=> Uridine. ITP + Uridine <=> IDP + UMP (R00970). Catalysed by uridine kinase: udk.
UMP <=> Uridine. dGTP + Uridine <=> dGDP + UMP (R01880). Catalysed by uridine kinase: udk.
UMP <=> Uridine. dTTP + Uridine <=> dTDP + UMP (R02097). Catalysed by uridine kinase: udk.
UMP <=> Uridine. dCTP + Uridine <=> dCDP + UMP (R02327). Catalysed by uridine kinase: udk.
UMP <=> Uridine. dUTP + Uridine <=> dUDP + UMP (R02332). Catalysed by uridine kinase: udk.
Thiamin diphosphate <=> Thiamin monophosphate. Thiamin diphosphate + H2O <=> Thiamin monophosphate + Orthophosphate (R00615, EC 3.6.1.-). Catalysed by ribosome biogenesis GTPase / thiamine phosphate phosphatase: rsgA.
Thiamin diphosphate <=> Thiamin triphosphate. Thiamin diphosphate + ADP <=> Thiamin triphosphate + AMP (R11319, EC 2.7.4.3). Catalysed by adenylate kinase: ACN6A2_01585.
Inositol 1-phosphate <=> myo-Inositol. Inositol 1-phosphate + H2O <=> myo-Inositol + Orthophosphate (R01185, EC 3.1.3.25). Catalysed by myo-inositol-1(or 4)-monophosphatase: ACN6A2_07345.
Menaquinone <=> Menaquinol. Menaquinone + H+ + NADH <=> Menaquinol + NAD+ (R02964, EC 1.6.5.2). Catalysed by NAD(P)H dehydrogenase (quinone): ACN6A2_01220, ACN6A2_19565.
2-Polyprenyl-6-methoxy-1,4-benzoquinone <=> 2-Polyprenyl-3-methyl-6-methoxy-1,4-benzoquinone. 2-Polyprenyl-6-methoxy-1,4-benzoquinone + S-Adenosyl-L-methionine <=> 2-Polyprenyl-3-methyl-6-methoxy-1,4-benzoquinone + S-Adenosyl-L-homocysteine (R08774). Catalysed by demethylmenaquinone methyltransferase / 2-methoxy-6-polyprenyl-1,4-benzoquinol methylase: ubiE.
Links Ubiquinol and Ubiquinone. 2 Ubiquinol + Oxygen + 4 H+ <=> 2 Ubiquinone + 2 H2O + 4 H+ (R11325, EC 7.1.1.7). Catalysed by cytochrome bd ubiquinol oxidase subunit I: ACN6A2_20655; cytochrome bd ubiquinol oxidase subunit II: ACN6A2_20660.
meso-2,6-Diaminoheptanedioate <=> UDP-N-acetylmuramoyl-L-alanyl-gamma-D-glutamyl-meso-2,6-diaminopimelate. ATP + UDP-N-acetylmuramoyl-L-alanyl-D-glutamate + meso-2,6-Diaminoheptanedioate <=> ADP + Orthophosphate + UDP-N-acetylmuramoyl-L-alanyl-gamma-D-glutamyl-meso-2,6-diaminopimelate (R02788, EC 6.3.2.13). Catalysed by UDP-N-acetylmuramoyl-L-alanyl-D-glutamate--2,6-diaminopimelate ligase: ACN6A2_27715.
UDP-N-acetylmuramoyl-L-alanyl-gamma-D-glutamyl-meso-2,6-diaminopimelate <=> UDP-N-acetylmuramoyl-L-alanyl-D-glutamyl-6-carboxy-L-lysyl-D-alanyl-D-alanine. ATP + UDP-N-acetylmuramoyl-L-alanyl-gamma-D-glutamyl-meso-2,6-diaminopimelate + D-Alanyl-D-alanine <=> ADP + Orthophosphate + UDP-N-acetylmuramoyl-L-alanyl-D-glutamyl-6-carboxy-L-lysyl-D-alanyl-D-alanine (R04617, EC 6.3.2.10). Catalysed by UDP-N-acetylmuramoyl-tripeptide--D-alanyl-D-alanine ligase: ACN6A2_27720.
UDP-N-acetylmuramoyl-L-alanyl-D-glutamyl-6-carboxy-L-lysyl-D-alanyl-D-alanine <=> Undecaprenyl-diphospho-N-acetylmuramoyl-L-alanyl-D-glutamyl-meso-2,6-diaminopimeloyl-D-alanyl-D-alanine. UDP-N-acetylmuramoyl-L-alanyl-D-glutamyl-6-carboxy-L-lysyl-D-alanyl-D-alanine + di-trans,poly-cis-Undecaprenyl phosphate <=> UMP + Undecaprenyl-diphospho-N-acetylmuramoyl-L-alanyl-D-glutamyl-meso-2,6-diaminopimeloyl-D-alanyl-D-alanine (R05630, EC 2.7.8.13). Catalysed by phospho-N-acetylmuramoyl-pentapeptide-transferase: mraY (ACN6A2_27725).
Undecaprenyl-diphospho-N-acetylmuramoyl-L-alanyl-D-glutamyl-meso-2,6-diaminopimeloyl-D-alanyl-D-alanine <=> Undecaprenyl-diphospho-N-acetylmuramoyl-(N-acetylglucosamine)-L-alanyl-D-glutamyl-meso-2,6-diaminopimeloyl-D-alanyl-D-alanine. Undecaprenyl-diphospho-N-acetylmuramoyl-L-alanyl-D-glutamyl-meso-2,6-diaminopimeloyl-D-alanyl-D-alanine + UDP-N-acetyl-alpha-D-glucosamine <=> Undecaprenyl-diphospho-N-acetylmuramoyl-(N-acetylglucosamine)-L-alanyl-D-glutamyl-meso-2,6-diaminopimeloyl-D-alanyl-D-alanine + UDP (R05032, EC 2.4.1.227). Catalysed by UDP-N-acetylglucosamine--N-acetylmuramyl-(pentapeptide) pyrophosphoryl-undecaprenol N-acetylglucosamine transferase: murG (ACN6A2_27740).
UDP-glucose <=> D-Glucose 1-phosphate. UDP-glucose + H2O <=> UMP + D-Glucose 1-phosphate (R00287, EC 3.6.1.9). Catalysed by nucleoside triphosphate diphosphatase: mazG.
Sucrose <=> D-Glucose + D-Fructose. Sucrose + H2O <=> D-Fructose + D-Glucose (R00801, EC 3.2.1.20). Catalysed by alpha-glucosidase: ACN6A2_05350.
D-Glucose + ADP-glucose <=> alpha,alpha-Trehalose. ADP-glucose + D-Glucose <=> alpha,alpha-Trehalose + ADP (R08946, EC 2.4.1.245). Catalysed by trehalose synthase: ACN6A2_22460, ACN6A2_24330.
UDP-glucose <=> alpha,alpha'-Trehalose 6-phosphate. UDP-glucose + alpha-D-Glucose 6-phosphate <=> UDP + alpha,alpha'-Trehalose 6-phosphate (R02737, EC 2.4.1.15). Catalysed by trehalose 6-phosphate synthase/phosphatase: ACN6A2_11495.
alpha,alpha'-Trehalose 6-phosphate <=> alpha,alpha-Trehalose. alpha,alpha'-Trehalose 6-phosphate + H2O <=> alpha,alpha-Trehalose + Orthophosphate (R02778, EC 3.1.3.12). Catalysed by trehalose 6-phosphate synthase/phosphatase: ACN6A2_11495.
Cellobiose <=> D-Glucose. Cellobiose + H2O <=> 2 D-Glucose (R00306, EC 3.2.1.21). Catalysed by beta-glucosidase: ACN6A2_23505, ACN6A2_37550.
Cellulose <=> Cellodextrin. Cellulose + H2O <=> Cellulose + Cellodextrin (R11307, EC 3.2.1.4). Catalysed by endoglucanase: ACN6A2_24875.
Cellodextrin <=> Cellobiose. Cellodextrin + (n-2) H2O <=> (n-2) D-Glucose + Cellobiose (R02887, EC 3.2.1.21). Catalysed by beta-glucosidase: ACN6A2_23505, ACN6A2_37550.
Cellodextrin <=> Cellobiose (R11308, EC 3.2.1.4). Catalysed by endoglucanase: ACN6A2_24875.
beta-D-Glucoside <=> D-Glucose. beta-D-Glucoside + H2O <=> D-Glucose + ROH (R03527, EC 3.2.1.21). Catalysed by beta-glucosidase: ACN6A2_23505, ACN6A2_37550.
UDP-glucose <=> alpha,alpha-Trehalose. UDP-glucose + D-Glucose <=> alpha,alpha-Trehalose + UDP (R11306, EC 2.4.1.245). Catalysed by trehalose synthase: ACN6A2_22460, ACN6A2_24330.
D-Glucuronolactone <=> D-Glucarate. D-Glucuronolactone + NAD+ + 2 H2O <=> D-Glucarate + NADH + H+ (R02957, EC 1.2.1.3). Catalysed by aldehyde dehydrogenase (NAD+): ACN6A2_06210, ACN6A2_14555, ACN6A2_14560, ACN6A2_27610.
Indole-3-acetaldehyde <=> Indole-3-acetate. Indole-3-acetaldehyde + NAD+ + H2O <=> Indole-3-acetate + NADH + H+ (R02678, EC 1.2.1.3). Catalysed by aldehyde dehydrogenase (NAD+): ACN6A2_06210, ACN6A2_14555, ACN6A2_14560, ACN6A2_27610.
(Indol-3-yl)acetamide <=> Indole-3-acetate. (Indol-3-yl)acetamide + H2O <=> Indole-3-acetate + Ammonia (R03096, EC 3.5.1.4). Catalysed by amidase: ACN6A2_06345, ACN6A2_29775.
Phenylacetyl-CoA <=> Phenylacetic acid. Phenylacetyl-CoA + H2O <=> Phenylacetic acid + CoA (R09840, EC 3.1.2.-). Catalysed by acyl-CoA thioesterase: ACN6A2_28465.
L-Formylkynurenine <=> Formylanthranilate. L-Formylkynurenine + H2O <=> Formylanthranilate + L-Alanine (R03936, EC 3.7.1.3). Catalysed by kynureninase: kynU.
Anthranilate <=> L-Kynurenine. L-Kynurenine + H2O <=> Anthranilate + L-Alanine (R00987, EC 3.7.1.3). Catalysed by kynureninase: kynU.
3-Hydroxyanthranilate <=> Cinnavalininate. 2 3-Hydroxyanthranilate + 4 Oxygen <=> Cinnavalininate + 2 Superoxide + 2 Hydrogen peroxide + 2 H+ (R02670, EC 1.11.1.21, 1.11.1.6). Catalysed by catalase: ACN6A2_11900, ACN6A2_35145; catalase-peroxidase: katG.
Nicotinate D-ribonucleotide <=> Nicotinate. Nicotinate D-ribonucleotide + Diphosphate + ADP + Orthophosphate <=> Nicotinate + 5-Phospho-alpha-D-ribose 1-diphosphate + ATP + H2O + H+ (R01724, EC 6.3.4.21). Catalysed by nicotinate phosphoribosyltransferase: ACN6A2_27875.
Nicotinate D-ribonucleotide <=> Deamino-NAD+. Deamino-NAD+ + H2O <=> AMP + Nicotinate D-ribonucleotide (R03004, EC 3.6.1.22, 3.6.1.9). Catalysed by NAD+ diphosphatase: nudC (ACN6A2_15030); nucleoside triphosphate diphosphatase: mazG.
Nicotinate D-ribonucleotide <=> Nicotinate D-ribonucleoside. Nicotinate D-ribonucleotide + H2O <=> Nicotinate D-ribonucleoside + Orthophosphate (R03346, EC 3.1.3.5). Catalysed by 5'-nucleotidase: ACN6A2_05835, ACN6A2_08050, ACN6A2_22880; 5'/3'-nucleotidase: surE; 5'-nucleotidase / UDP-sugar diphosphatase: ACN6A2_31650.
Nicotinate D-ribonucleoside <=> Nicotinate. Nicotinate D-ribonucleoside + Orthophosphate <=> Nicotinate + alpha-D-Ribose 1-phosphate + H+ (R02295, EC 2.4.2.1). Catalysed by purine-nucleoside phosphorylase: deoD.
NAD+ <=> NADP+. ATP + NAD+ <=> ADP + NADP+ (R00104, EC 2.7.1.23). Catalysed by NAD+ kinase: ACN6A2_06010.
NAD+ <=> NADP+. NADPH + NAD+ <=> NADP+ + NADH (R00112, EC 1.6.1.1). Catalysed by NAD(P) transhydrogenase: sthA (ACN6A2_24375), sthA (ACN6A2_30230).
NAD+ <=> Nicotinamide. NAD+ + Histone N6-acetyl-L-lysine + H2O <=> Nicotinamide + Histone-L-lysine + O-Acetyl-ADP-ribose + H+ (R10633, EC 2.3.1.286). Catalysed by NAD-dependent protein deacetylase/lipoamidase: ACN6A2_01495.
NAD+ <=> Nicotinamide. NAD+ + Protein N6-acetyl-L-lysine + H2O <=> Nicotinamide + Protein lysine + O-Acetyl-ADP-ribose + H+ (R10634, EC 2.3.1.286). Catalysed by NAD-dependent protein deacetylase/lipoamidase: ACN6A2_01495.
dGDP <=> dGTP. dGTP + Pyruvate <=> dGDP + Phosphoenolpyruvate (R01858, EC 2.7.1.40). Catalysed by pyruvate kinase: pyk.
dGDP <=> dGMP. ATP + dGMP <=> ADP + dGDP (R02090, EC 2.7.4.8). Catalysed by guanylate kinase: gmk.
dCDP <=> dCMP. ATP + dCMP <=> ADP + dCDP (R01665, EC 2.7.4.25). Catalysed by CMP/dCMP kinase: cmk.
Links Enzyme N6-(lipoyl)lysine + 4-Methyl-2-oxopentanoate and [Dihydrolipoyllysine-residue (2-methylpropanoyl)transferase] S-(3-methylbutanoyl)dihydrolipoyllysine. 4-Methyl-2-oxopentanoate + Enzyme N6-(lipoyl)lysine <=> [Dihydrolipoyllysine-residue (2-methylpropanoyl)transferase] S-(3-methylbutanoyl)dihydrolipoyllysine + CO2 (R01702, EC 1.2.4.4). Catalysed by 2-oxoisovalerate dehydrogenase E1 component subunit alpha: ACN6A2_41355; 2-oxoisovalerate dehydrogenase E1 component subunit beta: ACN6A2_41360.
1,4-beta-D-Mannan <=> D-Mannose. 1,4-beta-D-Mannan + (n-1) H2O <=> n D-Mannose (R01332, EC 3.2.1.78). Catalysed by mannan endo-1,4-beta-mannosidase: ACN6A2_24820.
L-Alanine <=> Pyruvate. L-Alanine + NAD+ + H2O <=> Pyruvate + Ammonia + NADH + H+ (R00396, EC 1.4.1.1). Catalysed by alanine dehydrogenase: ald (ACN6A2_36840); alanine dehydrogenase: ACN6A2_15595, ACN6A2_33290.
L-Alanine <=> L-Aspartate. L-Aspartate <=> L-Alanine + CO2 (R00397, EC 4.1.1.12). Catalysed by aspartate 4-decarboxylase: aspD.
L-Alanine <=> D-Alanine (R00401, EC 5.1.1.1). Catalysed by alanine racemase: alr (ACN6A2_16210).
Formate <=> CO2. Formate + NAD+ <=> H+ + CO2 + NADH (R00519, EC 1.17.1.9). Catalysed by formate dehydrogenase major subunit: fdh (ACN6A2_17920), fdhF (ACN6A2_39530); formate dehydrogenase iron-sulfur subunit: ACN6A2_17915.
4-Guanidinobutanamide <=> 4-Guanidinobutanoate. 4-Guanidinobutanamide + H2O <=> 4-Guanidinobutanoate + Ammonia (R03180, EC 3.5.1.4). Catalysed by amidase: ACN6A2_06345, ACN6A2_29775.
4-Guanidinobutanoate <=> 4-Aminobutanoate. L-Arginine + 4-Aminobutanoate <=> L-Ornithine + 4-Guanidinobutanoate (R01989, EC 2.1.4.1). Catalysed by glycine amidinotransferase: ACN6A2_15680.
Indole <=> L-Tryptophan. L-Serine + Indole <=> L-Tryptophan + H2O (R00674, EC 4.2.1.20). Catalysed by tryptophan synthase alpha chain: trpA; tryptophan synthase beta chain: trpB.
Pyridoxal phosphate <=> Pyridoxamine phosphate. Pyridoxamine phosphate + H2O + Oxygen <=> Pyridoxal phosphate + Ammonia + Hydrogen peroxide (R00277, EC 1.4.3.5). Catalysed by pyridoxamine 5'-phosphate oxidase: pdxH.
D-Glucono-1,5-lactone <=> beta-D-Glucose. beta-D-Glucose + NAD+ <=> D-Glucono-1,5-lactone + NADH + H+ (R01520, EC 1.1.1.47). Catalysed by glucose 1-dehydrogenase: ACN6A2_23900.
D-Glucono-1,5-lactone <=> beta-D-Glucose. beta-D-Glucose + NADP+ <=> D-Glucono-1,5-lactone + NADPH + H+ (R01521, EC 1.1.1.47). Catalysed by glucose 1-dehydrogenase: ACN6A2_23900.
D-Gluconic acid <=> 6-Phospho-D-gluconate. ATP + D-Gluconic acid <=> ADP + 6-Phospho-D-gluconate (R01737, EC 2.7.1.12). Catalysed by gluconokinase: ACN6A2_14610.
O-Phospho-L-serine <=> L-Cysteine. O-Phospho-L-serine + Hydrogen sulfide <=> L-Cysteine + Orthophosphate (R07274, EC 2.5.1.47). Catalysed by cysteine synthase: ACN6A2_12570.
O-Phospho-L-serine <=> S-Sulfo-L-cysteine. O-Phospho-L-serine + Thiosulfate <=> S-Sulfo-L-cysteine + Orthophosphate (R12092, EC 2.8.5.1). Catalysed by S-sulfo-L-cysteine synthase (3-phospho-L-serine-dependent): ACN6A2_15625.
Tryptamine <=> Indole-3-acetaldehyde. Tryptamine + H2O + Oxygen <=> Indole-3-acetaldehyde + Ammonia + Hydrogen peroxide (R02173, EC 1.4.3.4). Catalysed by monoamine oxidase: ACN6A2_13475.
Thymine <=> Thymidine. Thymidine + Orthophosphate <=> Thymine + 2-Deoxy-D-ribose 1-phosphate (R01570, EC 2.4.2.2). Catalysed by pyrimidine-nucleoside phosphorylase: ACN6A2_27280.
Thymidine <=> dTMP. ATP + Thymidine <=> ADP + dTMP (R01567, EC 2.7.1.21). Catalysed by thymidine kinase: ACN6A2_04865.
dTTP <=> dTMP. dTTP + H2O <=> dTMP + Diphosphate (R11323, EC 3.6.1.9, 3.6.1.-). Catalysed by nucleoside triphosphate diphosphatase: mazG; nucleoside triphosphate pyrophosphatase: ACN6A2_31555.
Thymidine <=> dTMP. dTMP + H2O <=> Thymidine + Orthophosphate (R01569, EC 3.1.3.5). Catalysed by 5'-nucleotidase: ACN6A2_05835, ACN6A2_08050, ACN6A2_22880; 5'/3'-nucleotidase: surE; 5'-nucleotidase / UDP-sugar diphosphatase: ACN6A2_31650.
7,8-Diaminononanoate <=> 8-Amino-7-(carboxyamino)nonanoate. 7,8-Diaminononanoate + CO2 <=> 8-Amino-7-(carboxyamino)nonanoate (R12933, EC 6.3.3.3). Catalysed by dethiobiotin synthetase: bioD.
3-Hydroxypimeloyl-CoA <=> 3-Oxopimeloyl-CoA. 3-Hydroxypimeloyl-CoA + NAD+ <=> 3-Oxopimeloyl-CoA + NADH + H+ (R05305, EC 1.1.1.35). Catalysed by 3-hydroxyacyl-CoA dehydrogenase / enoyl-CoA hydratase / 3-hydroxybutyryl-CoA epimerase: fadJ, ACN6A2_06205; 3-hydroxyacyl-CoA dehydrogenase: ACN6A2_00115, ACN6A2_05160.
3-Oxopimeloyl-CoA <=> Glutaryl-CoA. 3-Oxopimeloyl-CoA + CoA <=> Glutaryl-CoA + Acetyl-CoA (R05586, EC 2.3.1.16). Catalysed by acetyl-CoA acyltransferase: ACN6A2_05155, fadI.
Biotin <=> Biotinyl-5'-AMP. ATP + Biotin <=> Diphosphate + Biotinyl-5'-AMP (R01074, EC 6.3.4.15). Catalysed by BirA family transcriptional regulator, biotin operon repressor / biotin---[acetyl-CoA-carboxylase] ligase: ACN6A2_36810.
Biotinyl-5'-AMP <=> Holo-[carboxylase]. Biotinyl-5'-AMP + Apo-[carboxylase] <=> AMP + Holo-[carboxylase] (R05145, EC 6.3.4.15). Catalysed by BirA family transcriptional regulator, biotin operon repressor / biotin---[acetyl-CoA-carboxylase] ligase: ACN6A2_36810.
(S)-Ureidoglycolate <=> Urea. (S)-Ureidoglycolate <=> Glyoxylate + Urea (R00776, EC 4.3.2.3). Catalysed by ureidoglycolate lyase: ACN6A2_02545.
Urea <=> HCO3-. Urea + 2 H2O <=> HCO3- + 2 Ammonia (R13420, EC 3.5.1.5). Catalysed by urease subunit alpha: ureC (ACN6A2_19795); urease subunit gamma/beta: ureA (ACN6A2_19790).
HCO3- <=> CO2. HCO3- + H+ <=> CO2 + H2O (R10092, EC 4.2.1.1). Catalysed by carbonic anhydrase: ACN6A2_06435, ACN6A2_16960, can (ACN6A2_24295), ACN6A2_35650; carbonic anhydrase: ACN6A2_00940; carbonic anhydrase: ACN6A2_38640.
alpha-Maltose 1-phosphate <=> Amylose. alpha-Maltose 1-phosphate + Amylose(n) <=> Orthophosphate + Amylose(n+2) (R09994, EC 2.4.99.16). Catalysed by starch synthase (maltosyl-transferring): ACN6A2_39280.
Starch <=> Dextrin. Starch <=> Dextrin + Maltose (R02112, EC 3.2.1.1). Catalysed by alpha-amylase: ACN6A2_02950, ACN6A2_15775, ACN6A2_15830; maltose alpha-D-glucosyltransferase / alpha-amylase: ACN6A2_29395, treS (ACN6A2_39285).
Maltodextrin <=> Maltose. Maltodextrin + H2O <=> Maltose (R11262, EC 3.2.1.1). Catalysed by alpha-amylase: ACN6A2_02950, ACN6A2_15775, ACN6A2_15830; maltose alpha-D-glucosyltransferase / alpha-amylase: ACN6A2_29395, treS.
Maltose <=> D-Glucose. Maltose + H2O <=> 2 D-Glucose (R00028, EC 3.2.1.20). Catalysed by alpha-glucosidase: ACN6A2_05350.
Maltose <=> alpha,alpha-Trehalose (R01557, EC 5.4.99.16). Catalysed by maltose alpha-D-glucosyltransferase / alpha-amylase: ACN6A2_29395, treS.
Maltose <=> D-Glucose. Amylose + n D-Glucose <=> n Maltose (R05196, EC 2.4.1.25). Catalysed by 4-alpha-glucanotransferase: ACN6A2_14940, ACN6A2_22725.
S-Adenosyl-L-homocysteine <=> S-Inosyl-L-homocysteine. S-Adenosyl-L-homocysteine + H2O <=> S-Inosyl-L-homocysteine + Ammonia (R00193, EC 3.5.4.28). Catalysed by 5-methylthioadenosine/S-adenosylhomocysteine deaminase: ACN6A2_27300.
7,8-Dihydrobiopterin <=> Biopterin. 7,8-Dihydrobiopterin + NADP+ <=> Biopterin + NADPH + H+ (R12644, EC 1.5.1.33). Catalysed by pteridine reductase: ACN6A2_20865.
Tetrahydrobiopterin <=> Biopterin. Tetrahydrobiopterin + 2 NADP+ <=> Biopterin + 2 NADPH + 2 H+ (R01812, EC 1.5.1.33). Catalysed by pteridine reductase: ACN6A2_20865.
Tetrahydrobiopterin <=> 4a-Hydroxytetrahydrobiopterin. L-Phenylalanine + Tetrahydrobiopterin + Oxygen <=> L-Tyrosine + 4a-Hydroxytetrahydrobiopterin (R07211, EC 1.14.16.1). Catalysed by phenylalanine-4-hydroxylase: ACN6A2_42085.
4a-Hydroxytetrahydrobiopterin <=> Dihydrobiopterin. 4a-Hydroxytetrahydrobiopterin <=> Dihydrobiopterin + H2O (R04734, EC 4.2.1.96). Catalysed by 4a-hydroxytetrahydrobiopterin dehydratase: ACN6A2_21285.
Tetrahydrobiopterin <=> 7,8-Dihydrobiopterin. Tetrahydrobiopterin + NADP+ <=> 7,8-Dihydrobiopterin + NADPH + H+ (R11765, EC 1.5.1.3, 1.5.1.33). Catalysed by dihydrofolate reductase: ACN6A2_25660; pteridine reductase: ACN6A2_20865.
Naringenin <=> Naringenin 7-O-beta-D-glucoside. Naringenin 7-O-beta-D-glucoside + H2O <=> Naringenin + beta-D-Glucose (R13081, EC 3.2.1.21). Catalysed by beta-glucosidase: ACN6A2_23505, ACN6A2_37550.
Tyramine <=> 4-Hydroxyphenylacetaldehyde. Tyramine + H2O + Oxygen <=> 4-Hydroxyphenylacetaldehyde + Ammonia + Hydrogen peroxide (R02382, EC 1.4.3.4). Catalysed by monoamine oxidase: ACN6A2_13475.
3,4-Dihydroanhydrorhodovibrin <=> 3',4'-Dihydrorhodovibrin. 3,4-Dihydroanhydrorhodovibrin + H2O <=> 3',4'-Dihydrorhodovibrin (R07528, EC 4.2.1.131). Catalysed by carotenoid 1,2-hydratase: ACN6A2_13335.
L-2,4-Diaminobutanoate <=> 1,3-Diaminopropane. L-2,4-Diaminobutanoate <=> 1,3-Diaminopropane + CO2 (R07650, EC 4.1.1.86). Catalysed by L-2,4-diaminobutyrate decarboxylase: ACN6A2_21205.
(S)-4-Hydroxymandelonitrile <=> Dhurrin. Dhurrin + H2O <=> (S)-4-Hydroxymandelonitrile + beta-D-Glucose (R10035, EC 3.2.1.21). Catalysed by beta-glucosidase: ACN6A2_23505, ACN6A2_37550.
3-Dehydrosphinganine <=> Oxidized ceramide. 3-Dehydrosphinganine + Acyl-CoA <=> Oxidized ceramide + CoA (R13552, EC 2.3.1.-). Catalysed by bacterial ceramide synthase: ACN6A2_38885.
Sphinganine <=> Dihydroceramide. Dihydroceramide + H2O <=> Fatty acid + Sphinganine (R06518, EC 3.5.1.23). Catalysed by neutral ceramidase: ACN6A2_14620.
Phytosphingosine <=> Phytoceramide. Phytoceramide + H2O <=> Fatty acid + Phytosphingosine (R06528, EC 3.5.1.23). Catalysed by neutral ceramidase: ACN6A2_14620.
N-Acylsphingosine <=> Glucosylceramide. Glucosylceramide + H2O <=> D-Glucose + N-Acylsphingosine (R01498, EC 3.2.1.45). Catalysed by glucosylceramidase: ACN6A2_32550.
Galactosylceramide <=> Sulfatide. Sulfatide + H2O <=> Galactosylceramide + Sulfate (R04856, EC 3.1.6.1). Catalysed by arylsulfatase: ACN6A2_25845, ACN6A2_25910.
Formaldehyde <=> Formate. Formaldehyde + NAD+ + H2O <=> Formate + NADH + H+ (R00604, EC 1.2.1.46). Catalysed by glutathione-independent formaldehyde dehydrogenase: ACN6A2_32520.
S-(Hydroxymethyl)glutathione <=> S-Formylglutathione. S-(Hydroxymethyl)glutathione + NAD+ <=> S-Formylglutathione + NADH + H+ (R06983, EC 1.1.1.284). Catalysed by S-(hydroxymethyl)glutathione dehydrogenase / alcohol dehydrogenase: ACN6A2_37065.
S-Formylglutathione <=> Formate. S-Formylglutathione + H2O <=> Formate + Glutathione (R00527, EC 3.1.2.12). Catalysed by S-formylglutathione hydrolase: fghA (ACN6A2_37060).
Molybdoenzyme molybdenum cofactor <=> Cytidylyl molybdenum cofactor. Molybdoenzyme molybdenum cofactor + CTP <=> Cytidylyl molybdenum cofactor + Diphosphate (R11582, EC 2.7.7.76). Catalysed by molybdenum cofactor cytidylyltransferase: ACN6A2_24945.
Dopamine <=> 3,4-Dihydroxyphenylacetaldehyde. Dopamine + H2O + Oxygen <=> 3,4-Dihydroxyphenylacetaldehyde + Ammonia + Hydrogen peroxide (R04300, EC 1.4.3.4). Catalysed by monoamine oxidase: ACN6A2_13475.
3-Methoxytyramine <=> 3-Methoxy-4-hydroxyphenylacetaldehyde. 3-Methoxytyramine + H2O + Oxygen <=> 3-Methoxy-4-hydroxyphenylacetaldehyde + Hydrogen peroxide + Ammonia (R04890, EC 1.4.3.4). Catalysed by monoamine oxidase: ACN6A2_13475.
5-Oxoproline <=> L-Glutamate. ATP + 5-Oxoproline + 2 H2O <=> ADP + Orthophosphate + L-Glutamate (R00251, EC 3.5.2.9). Catalysed by 5-oxoprolinase (ATP-hydrolysing) subunit A: ACN6A2_09255.
Propanoate <=> Propanoyl-CoA. ATP + Propanoate + CoA <=> AMP + Diphosphate + Propanoyl-CoA (R00925, EC 6.2.1.1, 6.2.1.17). Catalysed by acetyl-CoA synthetase: ACN6A2_12685, acs; propionyl-CoA synthetase: ACN6A2_13210.
Propanoate <=> Propanoyl phosphate. ATP + Propanoate <=> ADP + Propanoyl phosphate (R01353, EC 2.7.2.1). Catalysed by acetate kinase: ACN6A2_32705.
D-Tagatose 6-phosphate <=> D-Tagatose 1,6-bisphosphate. D-Tagatose 6-phosphate + ATP <=> D-Tagatose 1,6-bisphosphate + ADP (R03236, EC 2.7.1.11). Catalysed by ATP-dependent phosphofructokinase / diphosphate-dependent phosphofructokinase: ACN6A2_23070, ACN6A2_37300.
myo-Inositol 4-phosphate <=> myo-Inositol. myo-Inositol 4-phosphate + H2O <=> myo-Inositol + Orthophosphate (R01186, EC 3.1.3.25). Catalysed by myo-inositol-1(or 4)-monophosphatase: ACN6A2_07345.
4-Aminobutyraldehyde <=> 4-Aminobutanoate. 4-Aminobutyraldehyde + NADP+ + H2O <=> 4-Aminobutanoate + NADPH + H+ (R01986, EC 1.2.1.3). Catalysed by aldehyde dehydrogenase (NAD+): ACN6A2_06210, ACN6A2_14555, ACN6A2_14560, ACN6A2_27610.
4-Aminobutyraldehyde <=> 4-Aminobutanoate. 4-Aminobutyraldehyde + NAD+ + H2O <=> 4-Aminobutanoate + NADH + H+ (R02549, EC 1.2.1.3). Catalysed by aldehyde dehydrogenase (NAD+): ACN6A2_06210, ACN6A2_14555, ACN6A2_14560, ACN6A2_27610.
L-Noradrenaline <=> 3,4-Dihydroxymandelaldehyde. L-Noradrenaline + H2O + Oxygen <=> 3,4-Dihydroxymandelaldehyde + Ammonia + Hydrogen peroxide (R02532, EC 1.4.3.4). Catalysed by monoamine oxidase: ACN6A2_13475.
3,4-Dihydroxymandelaldehyde <=> L-Adrenaline. L-Adrenaline + H2O + Oxygen <=> 3,4-Dihydroxymandelaldehyde + Methylamine + Hydrogen peroxide (R02919, EC 1.4.3.4). Catalysed by monoamine oxidase: ACN6A2_13475.
L-Metanephrine <=> 3-Methoxy-4-hydroxyphenylglycolaldehyde. L-Metanephrine + H2O + Oxygen <=> 3-Methoxy-4-hydroxyphenylglycolaldehyde + Hydrogen peroxide + Methylamine (R04894, EC 1.4.3.4). Catalysed by monoamine oxidase: ACN6A2_13475.
3,4-Dihydroxymandelaldehyde <=> 3,4-Dihydroxyphenylethyleneglycol. 3,4-Dihydroxyphenylethyleneglycol + NAD+ <=> 3,4-Dihydroxymandelaldehyde + NADH + H+ (R04880, EC 1.1.1.1). Catalysed by S-(hydroxymethyl)glutathione dehydrogenase / alcohol dehydrogenase: ACN6A2_37065; alcohol dehydrogenase, propanol-preferring: ACN6A2_15155.
L-Normetanephrine <=> 3-Methoxy-4-hydroxyphenylglycolaldehyde. L-Normetanephrine + H2O + Oxygen <=> 3-Methoxy-4-hydroxyphenylglycolaldehyde + Ammonia + Hydrogen peroxide (R04893, EC 1.4.3.4). Catalysed by monoamine oxidase: ACN6A2_13475.
L-Glutamate 5-semialdehyde <=> L-Glutamate. L-Glutamate 5-semialdehyde + NAD+ + H2O <=> L-Glutamate + NADH + H+ (R00245, EC 1.2.1.88). Catalysed by 1-pyrroline-5-carboxylate dehydrogenase: pruA.
3'-Phosphoadenylyl sulfate <=> Adenylyl sulfate. 3'-Phosphoadenylyl sulfate + H2O <=> Adenylyl sulfate + Orthophosphate (R00508, EC 3.1.3.7). Catalysed by 3'(2'), 5'-bisphosphate nucleotidase: ACN6A2_30030.
sn-Glycerol 3-phosphate <=> Glycerone phosphate. sn-Glycerol 3-phosphate + NAD+ <=> Glycerone phosphate + NADH + H+ (R00842, EC 1.1.1.94). Catalysed by glycerol-3-phosphate dehydrogenase (NAD(P)+): ACN6A2_10980.
sn-Glycerol 3-phosphate <=> Glycerone phosphate. sn-Glycerol 3-phosphate + NADP+ <=> Glycerone phosphate + NADPH + H+ (R00844, EC 1.1.1.94). Catalysed by glycerol-3-phosphate dehydrogenase (NAD(P)+): ACN6A2_10980.
sn-Glycerol 3-phosphate <=> Glycerol. ATP + Glycerol <=> ADP + sn-Glycerol 3-phosphate (R00847, EC 2.7.1.30). Catalysed by glycerol kinase: glpK (ACN6A2_21290).
sn-Glycerol 3-phosphate <=> Glycerone phosphate. sn-Glycerol 3-phosphate + FAD <=> Glycerone phosphate + FADH2 (R00848, EC 1.1.5.3). Catalysed by glycerol-3-phosphate dehydrogenase: glpD (ACN6A2_16865).
sn-Glycerol 3-phosphate <=> 1-Acyl-sn-glycerol 3-phosphate. Acyl phosphate + sn-Glycerol 3-phosphate <=> 1-Acyl-sn-glycerol 3-phosphate + Orthophosphate (R12241, EC 2.3.1.275). Catalysed by acyl phosphate:glycerol-3-phosphate acyltransferase: plsY (ACN6A2_10370).
1,2-Diacyl-sn-glycerol <=> Phosphatidate. ATP + 1,2-Diacyl-sn-glycerol <=> ADP + Phosphatidate (R02240, EC 2.7.1.107). Catalysed by diacylglycerol kinase (ATP): ACN6A2_32305.
N-Acetyl-D-glucosamine 6-phosphate <=> D-Glucosamine 6-phosphate. N-Acetyl-D-glucosamine 6-phosphate + H2O <=> D-Glucosamine 6-phosphate + Acetate (R02059, EC 3.5.1.25). Catalysed by N-acetylglucosamine-6-phosphate deacetylase: nagA (ACN6A2_11475).
N-Acetyl-D-glucosamine 6-phosphate <=> N-Acetylmuramic acid 6-phosphate. (R)-Lactate + N-Acetyl-D-glucosamine 6-phosphate <=> N-Acetylmuramic acid 6-phosphate + H2O (R08555, EC 4.2.1.126). Catalysed by N-acetylmuramic acid 6-phosphate etherase: murQ (ACN6A2_31860).
3-(Methylthio)propanoate <=> 1,2-Dihydroxy-5-(methylthio)pent-1-en-3-one. 1,2-Dihydroxy-5-(methylthio)pent-1-en-3-one + Oxygen <=> 3-(Methylthio)propanoate + Formate + CO (R07363, EC 1.13.11.53). Catalysed by 1,2-dihydroxy-3-keto-5-methylthiopentene dioxygenase: ACN6A2_22995.
Phytic acid <=> D-myo-Inositol 1,2,4,5,6-pentakisphosphate. Phytic acid + H2O <=> D-myo-Inositol 1,2,4,5,6-pentakisphosphate + Orthophosphate (R03371, EC 3.1.3.8). Catalysed by 3-phytase: ACN6A2_05840.
Ethanolamine <=> Acetaldehyde. Ethanolamine <=> Acetaldehyde + Ammonia (R00749, EC 4.3.1.7). Catalysed by ethanolamine ammonia-lyase large subunit: eutB (ACN6A2_32160).
CDP-diacylglycerol <=> Phosphatidylglycerophosphate. CDP-diacylglycerol + sn-Glycerol 3-phosphate <=> CMP + Phosphatidylglycerophosphate (R01801, EC 2.7.8.5). Catalysed by CDP-diacylglycerol---glycerol-3-phosphate 3-phosphatidyltransferase: pgsA (ACN6A2_41700).
CDP-diacylglycerol + Phosphatidylglycerol <=> Cardiolipin. Phosphatidylglycerol + CDP-diacylglycerol <=> Cardiolipin + CMP (R02030, EC 2.7.8.41). Catalysed by cardiolipin synthase (CMP-forming): ACN6A2_16845.
Cardiolipin <=> Phosphatidylglycerol. 2 Phosphatidylglycerol <=> Cardiolipin + Glycerol (R07390, EC 2.7.8.-). Catalysed by cardiolipin synthase A/B: ACN6A2_02000, ACN6A2_10940, ACN6A2_16780, ACN6A2_17055, ACN6A2_22905.
D-Glucose 6-phosphate <=> D-Glucose. ATP + D-Glucose <=> ADP + D-Glucose 6-phosphate (R00299, EC 2.7.1.2). Catalysed by glucokinase: ACN6A2_12260, ACN6A2_22560.
D-Glucose 6-phosphate <=> D-Fructose 6-phosphate (R00771, EC 5.3.1.9). Catalysed by glucose-6-phosphate isomerase: ACN6A2_20685.
D-Glucose 6-phosphate <=> 1D-myo-Inositol 3-phosphate (R07324, EC 5.5.1.4). Catalysed by myo-inositol-1-phosphate synthase: ACN6A2_15185, ACN6A2_16320.
Glutathione <=> Cys-Gly. Glutathione + H2O <=> Cys-Gly + L-Glutamate (R00494, EC 3.4.19.13). Catalysed by gamma-glutamyltranspeptidase / glutathione hydrolase: ggt (ACN6A2_10855).
Cys-Gly <=> Glycine + L-Cysteine. Cys-Gly + H2O <=> L-Cysteine + Glycine (R00899, EC 3.4.11.1, 3.4.11.2). Catalysed by leucyl aminopeptidase: ACN6A2_04495, ACN6A2_08190; aminopeptidase N: ACN6A2_14465.
Glutathione <=> (5-L-Glutamyl)-L-amino acid. Glutathione + L-Amino acid <=> Cys-Gly + (5-L-Glutamyl)-L-amino acid (R01262, EC 2.3.2.2). Catalysed by gamma-glutamyltranspeptidase / glutathione hydrolase: ggt.
Glutathione <=> R-S-Glutathione. RX + Glutathione <=> Halide + R-S-Glutathione (R03522, EC 2.5.1.18). Catalysed by glutathione S-transferase: ACN6A2_00920, ACN6A2_02370, ACN6A2_02390, ACN6A2_04970, ACN6A2_08100, ACN6A2_09155, ACN6A2_10515, ACN6A2_13435, ACN6A2_15280, ACN6A2_18630, ACN6A2_25485, ACN6A2_25930, ACN6A2_26035, ACN6A2_34250, ACN6A2_37025, ACN6A2_40520, ACN6A2_41585.
R-S-Glutathione <=> R-S-Cysteinylglycine. R-S-Glutathione + H2O <=> R-S-Cysteinylglycine + L-Glutamate (R03916, EC 2.3.2.2). Catalysed by gamma-glutamyltranspeptidase / glutathione hydrolase: ggt.
R-S-Cysteinylglycine <=> S-Substituted L-cysteine. R-S-Cysteinylglycine + H2O <=> S-Substituted L-cysteine + Glycine (R04951, EC 3.4.11.1, 3.4.11.2). Catalysed by leucyl aminopeptidase: ACN6A2_04495, ACN6A2_08190; aminopeptidase N: ACN6A2_14465.
Glutathione disulfide <=> Glutathione. 2 Glutathione + NADP+ <=> Glutathione disulfide + NADPH + H+ (R00115, EC 1.8.1.7). Catalysed by glutathione reductase (NADPH): gor (ACN6A2_16740).
Glutathione disulfide <=> Glutathione. Hydrogen peroxide + 2 Glutathione <=> Glutathione disulfide + 2 H2O (R00274, EC 1.11.1.9). Catalysed by glutathione peroxidase: ACN6A2_30125, ACN6A2_35635.
Nitroalkane <=> Nitrite. Ethylnitronate + Oxygen + Reduced FMN <=> Acetaldehyde + Nitrite + FMN + H2O (R00025, EC 1.13.12.16). Catalysed by nitronate monooxygenase: ACN6A2_12985, ACN6A2_14530.

This pathway is Metabolic pathways - Corallococcus exiguus.
KEGG pathway cexi01100
